AGORA2 Bacteroides finegoldii DSM 17565: Thiamine metabolism
Organism: Bacteroides finegoldii DSM 17565
11 reactions and 15 genes.

1. 4-amino-5-hydroxymethyl-2-methylpyrimidine synthetase (AHMMPS)
   5-amino-1-(5-phospho-D-ribosyl)imidazole + H2O -> 4-Amino-5-hydroxymethyl-2-methylpyrimidine + glycolaldehyde + 0.5 O2 + phosphate  (cytosol)
   Genes: 483215.6.peg.2691

2. hydroxymethylpyrimidine kinase (ATP) (HMPK1), EC 2.7.1.49
   4-Amino-5-hydroxymethyl-2-methylpyrimidine + ATP -> 4-Amino-2-methyl-5-phosphomethylpyrimidine + ADP + H+  (cytosol)
   Genes: 483215.6.peg.374

3. phosphomethylpyrimidine kinase (PMPK), EC 2.7.4.7
   4-Amino-2-methyl-5-phosphomethylpyrimidine + ATP -> 2-Methyl-4-amino-5-hydroxymethylpyrimidine diphosphate + ADP  (cytosol)
   Genes: 483215.6.374_18.peg

4. thiamine-phosphate diphosphorylase (TMPPP), EC 2.5.1.3
   2-Methyl-4-amino-5-hydroxymethylpyrimidine diphosphate + 4-Methyl-5-(2-phosphoethyl)-thiazole + H+ -> Diphosphate + Thiamin monophosphate  (cytosol)
   Genes: 483215.6.peg.2688 or 483215.6.peg.2693

5. thiamine-phosphate kinase (TMPK), EC 2.7.4.16
   ATP + Thiamin monophosphate -> ADP + Thiamine diphosphate  (cytosol)
   Genes: 483215.6.peg.1376

6. Thiamine-phosphate diphosphorylase (TMPPP_1)
   2-Methyl-4-amino-5-hydroxymethylpyrimidine diphosphate + 4-Methyl-5-[2-(phosphonooxy)ethyl]-1,3-thiazole-2-carboxylate + 2 H+ <-> CO2 + Diphosphate + Thiamin monophosphate  (cytosol)
   Genes: 483215.6.2693_5.peg

7. 4-amino-2-methyl-5-phosphomethylpyrimidine synthetase (AMPMS2)
   5-amino-1-(5-phospho-D-ribosyl)imidazole + H2O + NAD+ -> 4-Amino-2-methyl-5-phosphomethylpyrimidine + 2 Formate + 3 H+ + NADH  (cytosol)
   Genes: 483215.6.peg.2691

8. 4-amino-2-methyl-5-phosphomethylpyrimidine synthetase (AMPMS3)
   5-amino-1-(5-phospho-D-ribosyl)imidazole + S-Adenosyl-L-methionine -> 4-Amino-2-methyl-5-phosphomethylpyrimidine + carbon monoxide + 5-Deoxyadenosine + Formate + 2 H+ + L-methionine  (cytosol)
   Genes: 483215.6.2691_16.peg

9. Thiazole synthase (DXYTST)
   1-deoxy-D-xylulose 5-phosphate + Iminoglycine + Thiocarboxy-[ThiS protein] <-> 2-[(2R,5Z)-2-Carboxy-4-methylthiazol-5(2H)-ylidene]ethyl phosphate + 2 H2O + H+ + [ThiS protein]  (cytosol)
   Genes: 483215.6.2692.peg

10. thiazole phosphate synthesis (THZPSN)
   ATP + L-cysteine + 1-deoxy-D-xylulose 5-phosphate + L-tyrosine -> 4-Hydroxy-benzyl alcohol + 4-Methyl-5-(2-phosphoethyl)-thiazole + L-alanine + AMP + CO2 + H2O + H+ + Diphosphate  (cytosol)
   Genes: (483215.6.peg.2689 and 483215.6.peg.2690 and 483215.6.peg.2692 and 483215.6.peg.2694) or (483215.6.peg.2689 and 483215.6.peg.2692 and 483215.6.peg.2694 and 483215.6.peg.418)

11. Thiamin Pyrophosphokinase (Ec 2.7.6.2) (TMDPK)
   ATP + Thiamin -> AMP + H+ + Thiamine diphosphate  (cytosol)
   Genes: 483215.6.peg.3421

Genes: 483215.6.peg.2691, 483215.6.2691_16.peg, 483215.6.2692.peg, 483215.6.peg.374, 483215.6.374_18.peg, 483215.6.peg.2689, 483215.6.peg.2690, 483215.6.peg.2692, 483215.6.peg.2694, 483215.6.peg.418, 483215.6.peg.3421, 483215.6.peg.1376, 483215.6.peg.2688, 483215.6.peg.2693, 483215.6.2693_5.peg